Cardiolipin Biosynthesis CL(a-13:0/i-13:0/i-17:0/i-21:0) (SMP0045788, PW046694)

Organism: Homo sapiens
Category: Disease

Description
Cardiolipin (CL) is an important component of the inner mitochondrial membrane where it constitutes about 20% of the total lipid composition. It is essential for the optimal function of numerous enzymes that are involved in mitochondrial energy metabolism. (Wikipedia) Cardiolipin biosynthesis occurs mainly in the mitochondria, but there also exists an alternative synthesis route for CDP-diacylglycerol that takes place in the endoplasmic reticulum. This second route may supplement this pathway. All membrane-localized enzymes are coloured dark green in the image. First, dihydroxyacetone phosphate (or glycerone phosphate) from glycolysis is used by the cytosolic enzyme glycerol-3-phosphate dehydrogenase [NAD(+)] to synthesize sn-glycerol 3-phosphate. Second, the mitochondrial outer membrane enzyme glycerol-3-phosphate acyltransferase esterifies an acyl-group to the sn-1 position of sn-glycerol 3-phosphate to form 1-acyl-sn-glycerol 3-phosphate (lysophosphatidic acid or LPA). Third, the enzyme 1-acyl-sn-glycerol-3-phosphate acyltransferase converts LPA into phosphatidic acid (PA or 1,2-diacyl-sn-glycerol 3-phosphate) by esterifying an acyl-group to the sn-2 position of the glycerol backbone. PA is then transferred to the inner mitochondrial membrane to continue cardiolipin synthesis. Fourth, magnesium-dependent phosphatidate cytidylyltransferase catalyzes the conversion of PA into CDP-diacylglycerol. Fifth, CDP-diacylglycerol--glycerol-3-phosphate 3-phosphatidyltransferase synthesizes phosphatidylglycerophosphate (PGP). Sixth, phosphatidylglycerophosphatase and protein-tyrosine phosphatase dephosphorylates PGP to form phosphatidylglycerol (PG). Last, cardiolipin synthase catalyzes the synthesis of cardiolipin by transferring a phosphatidyl group from a second CDP-diacylglycerol to PG. It requires a divalent metal cation cofactor. Newly synthesized cardiolipins undergo remodeling, a process carried out by the enzyme tafazzin. A mutated tafazzin gene disrupts this post-synthetic remodeling and causes Barth syndrome (BTHS), an X-linked human disease (PMID: 16973164). BTHS patients seem to lack acyl specificity and consequently, many potential cardiolipin species can exist (PMID: 16226238).

Steps
1. NADH + Dihydroxyacetone phosphate + Hydrogen Ion => NAD + Glycerol 3-phosphate; catalyst: Glycerol-3-phosphate dehydrogenase [NAD(+)], cytoplasmic (GPD1)
2. Anteisotridecanoyl-CoA + Glycerol 3-phosphate => Coenzyme A + LPA(a-13:0/0:0); catalyst: Glycerol-3-phosphate acyltransferase 1, mitochondrial (GPAM)
3. LPA(a-13:0/0:0) + Isotridecanoyl-CoA => Coenzyme A + PA(a-13:0/i-13:0); catalyst: 1-acyl-sn-glycerol-3-phosphate acyltransferase epsilon (AGPAT5)
4. Cytidine triphosphate + PA(a-13:0/i-13:0) => CDP-DG(a-13:0/i-13:0) + Pyrophosphate; catalyst: Phosphatidate cytidylyltransferase 2 (CDS2); EC 2.7.7.41
5. CDP-DG(a-13:0/i-13:0) + Glycerol 3-phosphate => Cytidine monophosphate + PGP(a-13:0/i-13:0); catalyst: CDP-diacylglycerol--glycerol-3-phosphate 3-phosphatidyltransferase, mitochondrial (PGS1); EC 2.7.8.5
6. PGP(a-13:0/i-13:0) + Water => PG(a-13:0/i-13:0) + Phosphate; catalyst: Phosphatidylglycerophosphatase and protein-tyrosine phosphatase 1 (PTPMT1)
7. PG(a-13:0/i-13:0) + CDP-DG(i-17:0/i-21:0) => Cytidine monophosphate + CL(a-13:0/i-13:0/i-17:0/i-21:0); catalyst: Cardiolipin synthase (CRLS1)

Linked pathways
Glycolysis via Dihydroxyacetone phosphate

Proteins
Phosphatidate cytidylyltransferase 2 (CDS2, O95674); Cardiolipin synthase (CRLS1, Q9UJA2); CDP-diacylglycerol--glycerol-3-phosphate 3-phosphatidyltransferase, mitochondrial (PGS1, Q32NB8); Glycerol-3-phosphate acyltransferase 1, mitochondrial (GPAM, Q9HCL2); Glycerol-3-phosphate dehydrogenase [NAD(+)], cytoplasmic (GPD1, P21695); Phosphatidylglycerophosphatase and protein-tyrosine phosphatase 1 (PTPMT1, Q8WUK0); 1-acyl-sn-glycerol-3-phosphate acyltransferase epsilon (AGPAT5, Q9NUQ2)

Metabolites
Anteisotridecanoyl-CoA; CDP-DG(a-13:0/i-13:0); CDP-DG(i-17:0/i-21:0); CL(a-13:0/i-13:0/i-17:0/i-21:0); Coenzyme A; Cytidine monophosphate; Cytidine triphosphate; Dihydroxyacetone phosphate; Glycerol 3-phosphate; Hydrogen Ion; Isotridecanoyl-CoA; LPA(a-13:0/0:0); NAD; NADH; PA(a-13:0/i-13:0); PG(a-13:0/i-13:0); PGP(a-13:0/i-13:0); Phosphate; Pyrophosphate; Water

References
PMID 16678169, PMID 21173190, PMID 22409430, PMID 18238778, PMID 16460752, PMID 24549054, PMID 7772607, PMID 14702039, PMID 17974005